One subsystem of AGORA2 Campylobacter coli 1961, a genome-scale metabolic model of Campylobacter coli 1961, version 2.01: 3 reactions and 4 genes.

1. geranoyl-CoA:carbon-dioxide ligase (ADP-forming)
   ATP + cis-Geranyl-CoA + Bicarbonate <=> ADP + H+ + Isohexenyl-glutaconyl-CoA + phosphate  (cytosol)
   Genes: CCO67_RS01500

2. geranial:NAD+ oxidoreductase
   H2O + NAD+ + trans-Citral <=> Geranic acid + 2 H+ + NADH  (cytosol)
   Genes: CCO67_RS05030 or FOC43_RS02545 [WP_002779054.1]

3. 3-hydroxy-5-methylhex-4-enoyl-CoA:NAD+ oxidoreductase
   3-Hydroxy-5-methylhex-4-enoyl-CoA + NAD+ <=> 5-Methyl-3-oxo-4-hexenoyl-CoA + H+ + NADH  (cytosol)
   Genes: WP_002792712.1

Genes: CCO67_RS01500, CCO67_RS05030, FOC43_RS02545, WP_002792712.1

Subsystem: Geraniol degradation